Fatty acid metabolism - Paenibacillus lautus
KEGG pathway plw01212
Organism: Paenibacillus lautus (Prokaryotes > Bacteria > Bacilli > Paenibacillus)
Projected from a reference pathway through KEGG orthologs, so not all of it need apply to this organism.
Class: Pathway map

Fatty acid biosynthesis, elongation (module M00083, complete in this genome)
1) Acetyl-[acyl-carrier protein] + Malonyl-[acyl-carrier protein] => Acetoacetyl-[acp]. Acetyl-[acyl-carrier protein] + Malonyl-[acyl-carrier protein] <=> Acetoacetyl-[acp] + CO2 + Acyl-carrier protein (R04355, EC 2.3.1.179). Catalysed by 3-oxoacyl-[acyl-carrier-protein] synthase II: fabF (D5F53_09050), fabF (D5F53_27315).
2) Acetoacetyl-[acp] => (3R)-3-Hydroxybutanoyl-[acyl-carrier protein]. (3R)-3-Hydroxybutanoyl-[acyl-carrier protein] + NADP+ <=> Acetoacetyl-[acp] + NADPH + H+ (R04533, EC 1.1.1.100). Catalysed by 3-oxoacyl-[acyl-carrier protein] reductase: D5F53_02760, D5F53_04960, D5F53_05470, fabG (D5F53_09040), D5F53_09670, D5F53_11345, D5F53_11785, D5F53_12860, D5F53_16205, D5F53_28310, D5F53_31075.
3) (3R)-3-Hydroxybutanoyl-[acyl-carrier protein] => But-2-enoyl-[acyl-carrier protein]. (3R)-3-Hydroxybutanoyl-[acyl-carrier protein] <=> But-2-enoyl-[acyl-carrier protein] + H2O (R04428, EC 4.2.1.59). Catalysed by 3-hydroxyacyl-[acyl-carrier-protein] dehydratase: fabZ (D5F53_00380).
4) But-2-enoyl-[acyl-carrier protein] => Butyryl-[acp]. Butyryl-[acp] + NAD+ <=> But-2-enoyl-[acyl-carrier protein] + NADH + H+ (R04429, EC 1.3.1.9). Catalysed by enoyl-[acyl-carrier protein] reductase / trans-2-enoyl-CoA reductase (NAD+): D5F53_04900.
5) Butyryl-[acp] + Malonyl-[acyl-carrier protein] => 3-Oxohexanoyl-[acp]. Butyryl-[acp] + Malonyl-[acyl-carrier protein] <=> 3-Oxohexanoyl-[acp] + CO2 + Acyl-carrier protein (R04952, EC 2.3.1.179). Catalysed by 3-oxoacyl-[acyl-carrier-protein] synthase II: fabF.
6) 3-Oxohexanoyl-[acp] => (3R)-3-Hydroxyhexanoyl-[acyl-carrier protein]. (3R)-3-Hydroxyhexanoyl-[acyl-carrier protein] + NADP+ <=> 3-Oxohexanoyl-[acp] + NADPH + H+ (R04953, EC 1.1.1.100). Catalysed by 3-oxoacyl-[acyl-carrier protein] reductase: D5F53_02760, D5F53_04960, D5F53_05470, fabG, D5F53_09670, D5F53_11345, D5F53_11785, D5F53_12860, D5F53_16205, D5F53_28310, D5F53_31075.
7) (3R)-3-Hydroxyhexanoyl-[acyl-carrier protein] => trans-Hex-2-enoyl-[acp]. (3R)-3-Hydroxyhexanoyl-[acyl-carrier protein] <=> trans-Hex-2-enoyl-[acp] + H2O (R04954, EC 4.2.1.59). Catalysed by 3-hydroxyacyl-[acyl-carrier-protein] dehydratase: fabZ.
8) trans-Hex-2-enoyl-[acp] => Hexanoyl-[acp]. Hexanoyl-[acp] + NAD+ <=> trans-Hex-2-enoyl-[acp] + NADH + H+ (R04955, EC 1.3.1.9). Catalysed by enoyl-[acyl-carrier protein] reductase / trans-2-enoyl-CoA reductase (NAD+): D5F53_04900.
9) Hexanoyl-[acp] + Malonyl-[acyl-carrier protein] => 3-Oxooctanoyl-[acp]. Hexanoyl-[acp] + Malonyl-[acyl-carrier protein] <=> 3-Oxooctanoyl-[acp] + CO2 + Acyl-carrier protein (R04957, EC 2.3.1.179). Catalysed by 3-oxoacyl-[acyl-carrier-protein] synthase II: fabF.
10) 3-Oxooctanoyl-[acp] => (3R)-3-Hydroxyoctanoyl-[acyl-carrier protein]. (3R)-3-Hydroxyoctanoyl-[acyl-carrier protein] + NADP+ <=> 3-Oxooctanoyl-[acp] + NADPH + H+ (R04536, EC 1.1.1.100). Catalysed by 3-oxoacyl-[acyl-carrier protein] reductase: D5F53_02760, D5F53_04960, D5F53_05470, fabG, D5F53_09670, D5F53_11345, D5F53_11785, D5F53_12860, D5F53_16205, D5F53_28310, D5F53_31075.
11) (3R)-3-Hydroxyoctanoyl-[acyl-carrier protein] => trans-Oct-2-enoyl-[acp]. (3R)-3-Hydroxyoctanoyl-[acyl-carrier protein] <=> trans-Oct-2-enoyl-[acp] + H2O (R04537, EC 4.2.1.59). Catalysed by 3-hydroxyacyl-[acyl-carrier-protein] dehydratase: fabZ.
12) trans-Oct-2-enoyl-[acp] => Octanoyl-[acp]. Octanoyl-[acp] + NAD+ <=> trans-Oct-2-enoyl-[acp] + NADH + H+ (R04958, EC 1.3.1.9). Catalysed by enoyl-[acyl-carrier protein] reductase / trans-2-enoyl-CoA reductase (NAD+): D5F53_04900.
13) Octanoyl-[acp] + Malonyl-[acyl-carrier protein] => 3-Oxodecanoyl-[acp]. Octanoyl-[acp] + Malonyl-[acyl-carrier protein] <=> 3-Oxodecanoyl-[acp] + CO2 + Acyl-carrier protein (R04960, EC 2.3.1.179). Catalysed by 3-oxoacyl-[acyl-carrier-protein] synthase II: fabF.
14) 3-Oxodecanoyl-[acp] => (3R)-3-Hydroxydecanoyl-[acyl-carrier protein]. (3R)-3-Hydroxydecanoyl-[acyl-carrier protein] + NADP+ <=> 3-Oxodecanoyl-[acp] + NADPH (R04534, EC 1.1.1.100). Catalysed by 3-oxoacyl-[acyl-carrier protein] reductase: D5F53_02760, D5F53_04960, D5F53_05470, fabG, D5F53_09670, D5F53_11345, D5F53_11785, D5F53_12860, D5F53_16205, D5F53_28310, D5F53_31075.
15) (3R)-3-Hydroxydecanoyl-[acyl-carrier protein] => trans-Dec-2-enoyl-[acp]. (3R)-3-Hydroxydecanoyl-[acyl-carrier protein] <=> trans-Dec-2-enoyl-[acp] + H2O (R04535, EC 4.2.1.59). Catalysed by 3-hydroxyacyl-[acyl-carrier-protein] dehydratase: fabZ.
16) trans-Dec-2-enoyl-[acp] => Decanoyl-[acp]. Decanoyl-[acp] + NAD+ <=> trans-Dec-2-enoyl-[acp] + NADH + H+ (R04961, EC 1.3.1.9). Catalysed by enoyl-[acyl-carrier protein] reductase / trans-2-enoyl-CoA reductase (NAD+): D5F53_04900.
17) Decanoyl-[acp] + Malonyl-[acyl-carrier protein] => 3-Oxododecanoyl-[acp]. Decanoyl-[acp] + Malonyl-[acyl-carrier protein] <=> 3-Oxododecanoyl-[acp] + CO2 + Acyl-carrier protein (R04963, EC 2.3.1.179). Catalysed by 3-oxoacyl-[acyl-carrier-protein] synthase II: fabF.
18) 3-Oxododecanoyl-[acp] => (3R)-3-Hydroxydodecanoyl-[acyl-carrier protein]. (3R)-3-Hydroxydodecanoyl-[acyl-carrier protein] + NADP+ <=> 3-Oxododecanoyl-[acp] + NADPH + H+ (R04964, EC 1.1.1.100). Catalysed by 3-oxoacyl-[acyl-carrier protein] reductase: D5F53_02760, D5F53_04960, D5F53_05470, fabG, D5F53_09670, D5F53_11345, D5F53_11785, D5F53_12860, D5F53_16205, D5F53_28310, D5F53_31075.
19) (3R)-3-Hydroxydodecanoyl-[acyl-carrier protein] => trans-Dodec-2-enoyl-[acp]. (3R)-3-Hydroxydodecanoyl-[acyl-carrier protein] <=> trans-Dodec-2-enoyl-[acp] + H2O (R04965, EC 4.2.1.59). Catalysed by 3-hydroxyacyl-[acyl-carrier-protein] dehydratase: fabZ.
20) trans-Dodec-2-enoyl-[acp] => Dodecanoyl-[acyl-carrier protein]. Dodecanoyl-[acyl-carrier protein] + NAD+ <=> trans-Dodec-2-enoyl-[acp] + NADH + H+ (R04724, EC 1.3.1.9). Catalysed by enoyl-[acyl-carrier protein] reductase / trans-2-enoyl-CoA reductase (NAD+): D5F53_04900.
21) Dodecanoyl-[acyl-carrier protein] + Malonyl-[acyl-carrier protein] => 3-Oxotetradecanoyl-[acp]. Dodecanoyl-[acyl-carrier protein] + Malonyl-[acyl-carrier protein] <=> 3-Oxotetradecanoyl-[acp] + CO2 + Acyl-carrier protein (R04726, EC 2.3.1.179). Catalysed by 3-oxoacyl-[acyl-carrier-protein] synthase II: fabF.
22) 3-Oxotetradecanoyl-[acp] => (3R)-3-Hydroxytetradecanoyl-[acyl-carrier protein]. (3R)-3-Hydroxytetradecanoyl-[acyl-carrier protein] + NADP+ <=> 3-Oxotetradecanoyl-[acp] + NADPH + H+ (R04566, EC 1.1.1.100). Catalysed by 3-oxoacyl-[acyl-carrier protein] reductase: D5F53_02760, D5F53_04960, D5F53_05470, fabG, D5F53_09670, D5F53_11345, D5F53_11785, D5F53_12860, D5F53_16205, D5F53_28310, D5F53_31075.
23) (3R)-3-Hydroxytetradecanoyl-[acyl-carrier protein] => trans-Tetradec-2-enoyl-[acp]. (3R)-3-Hydroxytetradecanoyl-[acyl-carrier protein] <=> trans-Tetradec-2-enoyl-[acp] + H2O (R04568, EC 4.2.1.59). Catalysed by 3-hydroxyacyl-[acyl-carrier-protein] dehydratase: fabZ.
24) trans-Tetradec-2-enoyl-[acp] => Tetradecanoyl-[acp]. Tetradecanoyl-[acp] + NAD+ <=> trans-Tetradec-2-enoyl-[acp] + NADH + H+ (R04966, EC 1.3.1.9). Catalysed by enoyl-[acyl-carrier protein] reductase / trans-2-enoyl-CoA reductase (NAD+): D5F53_04900.
25) Tetradecanoyl-[acp] + Malonyl-[acyl-carrier protein] => 3-Oxohexadecanoyl-[acp]. Tetradecanoyl-[acp] + Malonyl-[acyl-carrier protein] <=> 3-Oxohexadecanoyl-[acp] + CO2 + Acyl-carrier protein (R04968, EC 2.3.1.179). Catalysed by 3-oxoacyl-[acyl-carrier-protein] synthase II: fabF.
26) 3-Oxohexadecanoyl-[acp] => (3R)-3-Hydroxypalmitoyl-[acyl-carrier protein]. (3R)-3-Hydroxypalmitoyl-[acyl-carrier protein] + NADP+ <=> 3-Oxohexadecanoyl-[acp] + NADPH + H+ (R04543, EC 1.1.1.100). Catalysed by 3-oxoacyl-[acyl-carrier protein] reductase: D5F53_02760, D5F53_04960, D5F53_05470, fabG, D5F53_09670, D5F53_11345, D5F53_11785, D5F53_12860, D5F53_16205, D5F53_28310, D5F53_31075.
27) (3R)-3-Hydroxypalmitoyl-[acyl-carrier protein] => trans-Hexadec-2-enoyl-[acp]. (3R)-3-Hydroxypalmitoyl-[acyl-carrier protein] <=> trans-Hexadec-2-enoyl-[acp] + H2O (R04544, EC 4.2.1.59). Catalysed by 3-hydroxyacyl-[acyl-carrier-protein] dehydratase: fabZ.
28) trans-Hexadec-2-enoyl-[acp] => Hexadecanoyl-[acp]. Hexadecanoyl-[acp] + NAD+ <=> trans-Hexadec-2-enoyl-[acp] + NADH + H+ (R04969, EC 1.3.1.9). Catalysed by enoyl-[acyl-carrier protein] reductase / trans-2-enoyl-CoA reductase (NAD+): D5F53_04900.

Fatty acid biosynthesis, initiation (module M00082, complete in this genome)
1) Acetyl-CoA => Malonyl-CoA. ATP + Acetyl-CoA + HCO3- <=> ADP + Orthophosphate + Malonyl-CoA (R00742, EC 6.4.1.2). Catalysed by acetyl-CoA carboxylase, biotin carboxylase subunit: accC (D5F53_19145); acetyl-CoA carboxylase carboxyl transferase subunit alpha: D5F53_05245; acetyl-CoA carboxylase carboxyl transferase subunit beta: D5F53_05240; acetyl-CoA carboxylase biotin carboxyl carrier protein: accB (D5F53_19150).
2) Malonyl-CoA => Malonyl-[acyl-carrier protein]. Malonyl-CoA + Acyl-carrier protein <=> CoA + Malonyl-[acyl-carrier protein] (R01626, EC 2.3.1.39). Catalysed by [acyl-carrier-protein] S-malonyltransferase: fabD (D5F53_09035).
3) From the substrate of step 1: Acetyl-CoA => Acetyl-[acyl-carrier protein]. Reaction R01624. No gene is listed for this step.
4) Acetyl-[acyl-carrier protein] + Malonyl-[acyl-carrier protein] => Acetoacetyl-[acp]. Reaction R04355 (fabF), as in step 1 of module M00083.
  Alternative to steps 3-4: Acetyl-CoA + Malonyl-[acyl-carrier protein] => Acetoacetyl-[acp]. Acetyl-CoA + Malonyl-[acyl-carrier protein] <=> Acetoacetyl-[acp] + CoA + CO2 (R10707, EC 2.3.1.180). Catalysed by 3-oxoacyl-[acyl-carrier-protein] synthase III: D5F53_09030, D5F53_25020.

Further reactions
  (S)-3-Hydroxyhexadecanoyl-CoA <=> 3-Oxopalmitoyl-CoA. (S)-3-Hydroxyhexadecanoyl-CoA + NAD+ <=> 3-Oxopalmitoyl-CoA + NADH + H+ (R04737, EC 1.1.1.35). Catalysed by 3-hydroxyacyl-CoA dehydrogenase: D5F53_28270.
  3-Oxopalmitoyl-CoA <=> Tetradecanoyl-CoA + Acetyl-CoA. Tetradecanoyl-CoA + Acetyl-CoA <=> CoA + 3-Oxopalmitoyl-CoA (R03991, EC 2.3.1.16). Catalysed by acetyl-CoA acyltransferase: D5F53_28260.
  (S)-3-Hydroxytetradecanoyl-CoA <=> 3-Oxotetradecanoyl-CoA. (S)-3-Hydroxytetradecanoyl-CoA + NAD+ <=> 3-Oxotetradecanoyl-CoA + NADH (R04739, EC 1.1.1.35). Catalysed by 3-hydroxyacyl-CoA dehydrogenase: D5F53_28270.
  3-Oxotetradecanoyl-CoA <=> Lauroyl-CoA + Acetyl-CoA. Lauroyl-CoA + Acetyl-CoA <=> CoA + 3-Oxotetradecanoyl-CoA (R03858, EC 2.3.1.16). Catalysed by acetyl-CoA acyltransferase: D5F53_28260.
  (S)-3-Hydroxydodecanoyl-CoA <=> 3-Oxododecanoyl-CoA. (S)-3-Hydroxydodecanoyl-CoA + NAD+ <=> 3-Oxododecanoyl-CoA + NADH + H+ (R04741, EC 1.1.1.35). Catalysed by 3-hydroxyacyl-CoA dehydrogenase: D5F53_28270.
  3-Oxododecanoyl-CoA <=> Decanoyl-CoA + Acetyl-CoA. Decanoyl-CoA + Acetyl-CoA <=> CoA + 3-Oxododecanoyl-CoA (R04742, EC 2.3.1.16). Catalysed by acetyl-CoA acyltransferase: D5F53_28260.
  (S)-Hydroxydecanoyl-CoA <=> 3-Oxodecanoyl-CoA. (S)-Hydroxydecanoyl-CoA + NAD+ <=> 3-Oxodecanoyl-CoA + NADH + H+ (R04743, EC 1.1.1.35). Catalysed by 3-hydroxyacyl-CoA dehydrogenase: D5F53_28270.
  3-Oxodecanoyl-CoA <=> Octanoyl-CoA + Acetyl-CoA. Octanoyl-CoA + Acetyl-CoA <=> CoA + 3-Oxodecanoyl-CoA (R03778, EC 2.3.1.16). Catalysed by acetyl-CoA acyltransferase: D5F53_28260.
  (S)-3-Hydroxyoctanoyl-CoA <=> 3-Oxooctanoyl-CoA. (S)-3-Hydroxyoctanoyl-CoA + NAD+ <=> 3-Oxooctanoyl-CoA + NADH + H+ (R04745, EC 1.1.1.35). Catalysed by 3-hydroxyacyl-CoA dehydrogenase: D5F53_28270.
  3-Oxooctanoyl-CoA <=> Hexanoyl-CoA + Acetyl-CoA. Hexanoyl-CoA + Acetyl-CoA <=> CoA + 3-Oxooctanoyl-CoA (R04747, EC 2.3.1.16). Catalysed by acetyl-CoA acyltransferase: D5F53_28260.
  (S)-Hydroxyhexanoyl-CoA <=> 3-Oxohexanoyl-CoA. (S)-Hydroxyhexanoyl-CoA + NAD+ <=> 3-Oxohexanoyl-CoA + NADH + H+ (R04748, EC 1.1.1.35). Catalysed by 3-hydroxyacyl-CoA dehydrogenase: D5F53_28270.
  3-Oxohexanoyl-CoA <=> Butanoyl-CoA + Acetyl-CoA. Acetyl-CoA + Butanoyl-CoA <=> CoA + 3-Oxohexanoyl-CoA (R01177, EC 2.3.1.16). Catalysed by acetyl-CoA acyltransferase: D5F53_28260.
  (S)-3-Hydroxybutanoyl-CoA <=> Acetoacetyl-CoA. (S)-3-Hydroxybutanoyl-CoA + NAD+ <=> Acetoacetyl-CoA + NADH + H+ (R01975, EC 1.1.1.35). Catalysed by 3-hydroxyacyl-CoA dehydrogenase: D5F53_28270.
  Acetoacetyl-CoA <=> Acetyl-CoA. 2 Acetyl-CoA <=> CoA + Acetoacetyl-CoA (R00238, EC 2.3.1.16). Catalysed by acetyl-CoA acyltransferase: D5F53_28260.
  Hexadecanoic acid => Palmitoyl-CoA. ATP + Hexadecanoic acid + CoA <=> AMP + Palmitoyl-CoA + Diphosphate (R01280, EC 6.2.1.3). Catalysed by long-chain-fatty-acid---CoA ligase: D5F53_28245.
  Hexadecanoyl-[acp] => 3-Oxostearoyl-[acp]. Hexadecanoyl-[acp] + Malonyl-[acyl-carrier protein] <=> 3-Oxostearoyl-[acp] + Acyl-carrier protein + CO2 (R07762, EC 2.3.1.179). Catalysed by 3-oxoacyl-[acyl-carrier-protein] synthase II: fabF.
  3-Oxostearoyl-[acp] => (3R)-3-Hydroxyoctadecanoyl-[acyl-carrier protein]. 3-Oxostearoyl-[acp] + NADPH + H+ <=> (3R)-3-Hydroxyoctadecanoyl-[acyl-carrier protein] + NADP+ (R07763, EC 1.1.1.100). Catalysed by 3-oxoacyl-[acyl-carrier protein] reductase: D5F53_02760, D5F53_04960, D5F53_05470, fabG, D5F53_09670, D5F53_11345, D5F53_11785, D5F53_12860, D5F53_16205, D5F53_28310, D5F53_31075.
  (3R)-3-Hydroxyoctadecanoyl-[acyl-carrier protein] => (2E)-Octadecenoyl-[acp]. (3R)-3-Hydroxyoctadecanoyl-[acyl-carrier protein] <=> (2E)-Octadecenoyl-[acp] + H2O (R07764, EC 2.3.1.-, 4.2.1.-). Catalysed by 3-hydroxyacyl-[acyl-carrier-protein] dehydratase: fabZ.

Modules complete in this genome
  beta-Oxidation, acyl-CoA synthesis (M00086)
  Fatty acid biosynthesis, initiation (M00082)
  Fatty acid biosynthesis, elongation (M00083)
